One subsystem of iCBI665 (EarthToMooney/scRBA), a genome-scale metabolic model of an organism or community that the file does not name: 14 reactions and 15 genes.
The model file names no subsystems; reactions are grouped by the subsystem or pathway that their identifiers have in BiGG, VMH, KEGG or MetaCyc, so a group may be only a fragment of its pathway.

1. Phosphoribosylpyrophosphate synthetase, EC 2.7.6.1
   ATP + ribose 5 phosphate -> H plus + AMP + PRPP  (cytosol_0)
   Genes: CLO1313_RS01115_CDS_1
   KEGG R01049; MetaNetX MNXR55861

2. Histidine decarboxylase, EC 4.1.1.22, 4.1.1.28
   H plus + L Histidine -> CO2 + Histamine  (cytosol_0)
   Genes: CLO1313_RS02950_CDS_1
   Rhea 20840, 20841, 20842, 20843; KEGG R01167; MetaNetX MNXR2964

3. ATP phosphoribosyltransferase, EC 2.4.2.17
   ATP + PRPP -> PPi + H plus + Phosphoribosyl ATP  (cytosol_0)
   Genes: CLO1313_RS02125_CDS_1 or CLO1313_RS02130_CDS_1
   Rhea 18473, 18474, 18475, 18476; KEGG R01071; MetaNetX MNXR55088

4. Phosphoribosyl-ATP pyrophosphatase, EC 3.6.1.31
   H2O + Phosphoribosyl ATP -> PPi + 2 H plus + Phosphoribosyl AMP  (cytosol_0)
   Genes: CLO1313_RS02170_CDS_1
   Rhea 22828, 22829, 22830, 22831; KEGG R04035; MetaNetX MNXR4426

5. Phosphoribosyl-AMP cyclohydrolase, EC 3.5.4.19
   H2O + Phosphoribosyl AMP -> phosphoribosylformiminoaicar phosphate  (cytosol_0)
   Genes: CLO1313_RS02170_CDS_1
   Rhea 20049, 20050, 20051, 20052; KEGG R04037; MetaNetX MNXR4424

6. 1-(5-phosphoribosyl)-5-[(5-phosphoribosylamino)methylideneamino)imidazole-4-carboxamide isomerase, EC 5.3.1.16
   phosphoribosylformiminoaicar phosphate -> phosphoribulosylformimino AICAR phosphate  (cytosol_0)
   Genes: CLO1313_RS02160_CDS_1
   Rhea 15469, 15470, 15471, 15472; KEGG R04640; MetaNetX MNXR4439

7. Imidazole-glycerol-3-phosphate synthase, EC 2.4.2.-, 4.1.3.-
   L Glutamine + phosphoribulosylformimino AICAR phosphate -> H plus + L Glutamate + D erythro imidazol glycerol phosphate + AICAR  (cytosol_0)
   Genes: CLO1313_RS02165_CDS_1 or CLO1313_RS02155_CDS_1
   Rhea 24793, 24794, 24795, 24796; KEGG R04558; MetaNetX MNXR31741

8. Imidazoleglycerol-phosphate dehydratase, EC 4.2.1.19
   D erythro imidazol glycerol phosphate -> H2O + imidazole acetol phosphate  (cytosol_0)
   Genes: CLO1313_RS02145_CDS_1
   Rhea 11040, 11041, 11042, 11043; KEGG R03457; MetaNetX MNXR3090

9. Histidinol-phosphate transaminase, EC 2.6.1.9
   L Glutamate + imidazole acetol phosphate -> 2 Oxoglutarate + L histidinol phosphate  (cytosol_0)
   Genes: CLO1313_RS02140_CDS_1 or CLO1313_RS08165_CDS_1
   Rhea 23744, 23745, 23746, 23747; KEGG R03243; MetaNetX MNXR31722

10. Histidinol-phosphatase, EC 3.1.3.15
   H2O + L histidinol phosphate -> Phosphate + L Histidinol  (cytosol_0)
   Genes: CLO1313_RS07575_CDS_1
   Rhea 14465, 14466, 14467, 14468; KEGG R03013; MetaNetX MNXR2969

11. L-Histidinol:NAD+ oxidoreductase, EC 1.1.1.23
   NAD + L Histidinol -> H plus + NADH + L-Histidinal  (cytosol_0)
   Genes: CLO1313_RS02135_CDS_1
   Rhea 33799, 33800, 33801, 33802; KEGG R03012; MetaNetX MNXR58251

12. L-histidinal:NAD+ oxidoreductase, EC 1.1.1.23
   H2O + NAD + L-Histidinal -> 2 H plus + NADH + L Histidine  (cytosol_0)
   Genes: CLO1313_RS02135_CDS_1
   Rhea 33803, 33804, 33805, 33806; KEGG R01163; MetaNetX MNXR59227

13. Nalpha-(beta-alanyl)-L-histidine hydrolase, EC 3.4.13.3, 3.4.13.20
   H2O + L Carnosine <-> beta Alanine + L Histidine  (cytosol_0)
   Genes: CLO1313_RS03625_CDS_1
   KEGG R01166

14. Imidazole acetaldeyde dehydrogenase, EC 1.2.1.3
   H2O + NAD + Imidazole acetaldehyde -> 2 H plus + NADH + 4 Imidazoleacetate  (cytosol_0)
   Genes: CLO1313_RS14795_CDS_1
   KEGG R04065

Subsystem: Histidine metabolism